Pancreatic triacylglycerol lipase (gene PNLIP, UniProt P16233, HMDBP00221, locus 10q26.1); also called PL, Pancreatic lipase, PTL (part 7 of 28)

Organism: Homo sapiens

Associated metabolites
TG(18:0/18:1(11Z)/20:0); TG(18:0/18:1(11Z)/22:0); TG(18:0/18:1(11Z)/24:0); TG(18:0/18:1(11Z)/14:1(9Z)); TG(18:0/18:1(11Z)/16:1(9Z)); TG(18:0/18:1(11Z)/18:1(11Z)); TG(18:0/18:1(11Z)/18:1(9Z)); TG(18:0/18:1(11Z)/20:1(11Z)); TG(18:0/18:1(11Z)/20:3(5Z,8Z,11Z)); TG(18:0/18:1(11Z)/22:1(13Z)); TG(18:0/18:1(11Z)/24:1(15Z)); TG(18:0/18:1(11Z)/18:2(9Z,12Z)); TG(18:0/18:1(11Z)/18:3(6Z,9Z,12Z)); TG(18:0/18:1(11Z)/20:2n6); TG(18:0/18:1(11Z)/20:3n6); TG(18:0/18:1(11Z)/20:4(5Z,8Z,11Z,14Z)); TG(18:0/18:1(11Z)/22:2(13Z,16Z)); TG(18:0/18:1(11Z)/22:4(7Z,10Z,13Z,16Z)); TG(18:0/18:1(11Z)/22:5(4Z,7Z,10Z,13Z,16Z)); TG(18:0/18:1(11Z)/18:3(9Z,12Z,15Z)); TG(18:0/18:1(11Z)/18:4(6Z,9Z,12Z,15Z)); TG(18:0/18:1(11Z)/20:4(8Z,11Z,14Z,17Z)); TG(18:0/18:1(11Z)/20:5(5Z,8Z,11Z,14Z,17Z)); TG(18:0/18:1(11Z)/22:5(7Z,10Z,13Z,16Z,19Z)); TG(18:0/18:1(11Z)/22:6(4Z,7Z,10Z,13Z,16Z,19Z)); TG(18:0/18:1(11Z)/O-18:0); TG(18:0/18:1(9Z)/18:0); TG(18:0/18:1(9Z)/22:0); TG(18:0/18:1(9Z)/24:0); TG(18:0/18:1(9Z)/14:1(9Z)); TG(18:0/18:1(9Z)/16:1(9Z)); TG(18:0/18:1(9Z)/18:1(11Z)); TG(18:0/18:1(9Z)/20:3(5Z,8Z,11Z)); TG(18:0/18:1(9Z)/22:1(13Z)); TG(18:0/18:1(9Z)/24:1(15Z)); TG(18:0/18:1(9Z)/18:3(6Z,9Z,12Z)); TG(18:0/18:1(9Z)/20:2n6); TG(18:0/18:1(9Z)/20:3n6); TG(18:0/18:1(9Z)/22:2(13Z,16Z)); TG(18:0/18:1(9Z)/22:4(7Z,10Z,13Z,16Z)); TG(18:0/18:1(9Z)/22:5(4Z,7Z,10Z,13Z,16Z)); TG(18:0/18:1(9Z)/18:3(9Z,12Z,15Z)); TG(18:0/18:1(9Z)/18:4(6Z,9Z,12Z,15Z)); TG(18:0/18:1(9Z)/20:4(8Z,11Z,14Z,17Z)); TG(18:0/18:1(9Z)/20:5(5Z,8Z,11Z,14Z,17Z)); TG(18:0/18:1(9Z)/22:5(7Z,10Z,13Z,16Z,19Z)); TG(18:0/18:1(9Z)/22:6(4Z,7Z,10Z,13Z,16Z,19Z)); TG(18:0/18:1(9Z)/O-18:0); TG(18:0/20:1(11Z)/18:0); TG(18:0/20:1(11Z)/20:0); TG(18:0/20:1(11Z)/22:0); TG(18:0/20:1(11Z)/24:0); TG(18:0/20:1(11Z)/14:1(9Z)); TG(18:0/20:1(11Z)/16:1(9Z)); TG(18:0/20:1(11Z)/18:1(11Z)); TG(18:0/20:1(11Z)/18:1(9Z)); TG(18:0/20:1(11Z)/20:3(5Z,8Z,11Z)); TG(18:0/20:1(11Z)/22:1(13Z)); TG(18:0/20:1(11Z)/24:1(15Z)); TG(18:0/20:1(11Z)/18:2(9Z,12Z)); TG(18:0/20:1(11Z)/18:3(6Z,9Z,12Z)); TG(18:0/20:1(11Z)/20:2n6); TG(18:0/20:1(11Z)/20:3n6); TG(18:0/20:1(11Z)/22:2(13Z,16Z)); TG(18:0/20:1(11Z)/22:4(7Z,10Z,13Z,16Z)); TG(18:0/20:1(11Z)/22:5(4Z,7Z,10Z,13Z,16Z)); TG(18:0/20:1(11Z)/18:3(9Z,12Z,15Z)); TG(18:0/20:1(11Z)/18:4(6Z,9Z,12Z,15Z)); TG(18:0/20:1(11Z)/20:4(8Z,11Z,14Z,17Z)); TG(18:0/20:1(11Z)/20:5(5Z,8Z,11Z,14Z,17Z)); TG(18:0/20:1(11Z)/22:5(7Z,10Z,13Z,16Z,19Z)); TG(18:0/20:1(11Z)/22:6(4Z,7Z,10Z,13Z,16Z,19Z)); TG(18:0/20:1(11Z)/O-18:0); TG(18:0/20:3(5Z,8Z,11Z)/18:0); TG(18:0/20:3(5Z,8Z,11Z)/20:0); TG(18:0/20:3(5Z,8Z,11Z)/22:0); TG(18:0/20:3(5Z,8Z,11Z)/24:0); TG(18:0/20:3(5Z,8Z,11Z)/14:1(9Z)); TG(18:0/20:3(5Z,8Z,11Z)/16:1(9Z)); TG(18:0/20:3(5Z,8Z,11Z)/18:1(11Z)); TG(18:0/20:3(5Z,8Z,11Z)/18:1(9Z)); TG(18:0/20:3(5Z,8Z,11Z)/20:1(11Z)); TG(18:0/20:3(5Z,8Z,11Z)/20:3(5Z,8Z,11Z)); TG(18:0/20:3(5Z,8Z,11Z)/22:1(13Z)); TG(18:0/20:3(5Z,8Z,11Z)/24:1(15Z)); TG(18:0/20:3(5Z,8Z,11Z)/18:2(9Z,12Z)); TG(18:0/20:3(5Z,8Z,11Z)/18:3(6Z,9Z,12Z)); TG(18:0/20:3(5Z,8Z,11Z)/20:2n6); TG(18:0/20:3(5Z,8Z,11Z)/20:3n6); TG(18:0/20:3(5Z,8Z,11Z)/20:4(5Z,8Z,11Z,14Z)); TG(18:0/20:3(5Z,8Z,11Z)/22:2(13Z,16Z)); TG(18:0/20:3(5Z,8Z,11Z)/22:4(7Z,10Z,13Z,16Z)); TG(18:0/20:3(5Z,8Z,11Z)/22:5(4Z,7Z,10Z,13Z,16Z)); TG(18:0/20:3(5Z,8Z,11Z)/18:3(9Z,12Z,15Z)); TG(18:0/20:3(5Z,8Z,11Z)/18:4(6Z,9Z,12Z,15Z)); TG(18:0/20:3(5Z,8Z,11Z)/20:4(8Z,11Z,14Z,17Z)); TG(18:0/20:3(5Z,8Z,11Z)/20:5(5Z,8Z,11Z,14Z,17Z)); TG(18:0/20:3(5Z,8Z,11Z)/22:5(7Z,10Z,13Z,16Z,19Z)); TG(18:0/20:3(5Z,8Z,11Z)/22:6(4Z,7Z,10Z,13Z,16Z,19Z)); TG(18:0/20:3(5Z,8Z,11Z)/O-18:0); TG(18:0/22:1(13Z)/18:0); TG(18:0/22:1(13Z)/20:0); TG(18:0/22:1(13Z)/22:0); TG(18:0/22:1(13Z)/24:0); TG(18:0/22:1(13Z)/14:1(9Z)); TG(18:0/22:1(13Z)/16:1(9Z)); TG(18:0/22:1(13Z)/18:1(11Z)); TG(18:0/22:1(13Z)/18:1(9Z)); TG(18:0/22:1(13Z)/20:1(11Z)); TG(18:0/22:1(13Z)/20:3(5Z,8Z,11Z)); TG(18:0/22:1(13Z)/22:1(13Z)); TG(18:0/22:1(13Z)/24:1(15Z)); TG(18:0/22:1(13Z)/18:2(9Z,12Z)); TG(18:0/22:1(13Z)/18:3(6Z,9Z,12Z)); TG(18:0/22:1(13Z)/20:2n6); TG(18:0/22:1(13Z)/20:3n6); TG(18:0/22:1(13Z)/20:4(5Z,8Z,11Z,14Z)); TG(18:0/22:1(13Z)/22:2(13Z,16Z)); TG(18:0/22:1(13Z)/22:4(7Z,10Z,13Z,16Z)); TG(18:0/22:1(13Z)/22:5(4Z,7Z,10Z,13Z,16Z)); TG(18:0/22:1(13Z)/18:3(9Z,12Z,15Z)); TG(18:0/22:1(13Z)/18:4(6Z,9Z,12Z,15Z)); TG(18:0/22:1(13Z)/20:4(8Z,11Z,14Z,17Z)); TG(18:0/22:1(13Z)/20:5(5Z,8Z,11Z,14Z,17Z)); TG(18:0/22:1(13Z)/22:5(7Z,10Z,13Z,16Z,19Z)); TG(18:0/22:1(13Z)/22:6(4Z,7Z,10Z,13Z,16Z,19Z)); TG(18:0/22:1(13Z)/O-18:0); TG(18:0/24:1(15Z)/18:0); TG(18:0/24:1(15Z)/20:0); TG(18:0/24:1(15Z)/22:0); TG(18:0/24:1(15Z)/24:0); TG(18:0/24:1(15Z)/14:1(9Z)); TG(18:0/24:1(15Z)/16:1(9Z)); TG(18:0/24:1(15Z)/18:1(11Z)); TG(18:0/24:1(15Z)/18:1(9Z)); TG(18:0/24:1(15Z)/20:1(11Z)); TG(18:0/24:1(15Z)/20:3(5Z,8Z,11Z)); TG(18:0/24:1(15Z)/22:1(13Z)); TG(18:0/24:1(15Z)/24:1(15Z)); TG(18:0/24:1(15Z)/18:2(9Z,12Z)); TG(18:0/24:1(15Z)/18:3(6Z,9Z,12Z)); TG(18:0/24:1(15Z)/20:2n6); TG(18:0/24:1(15Z)/20:3n6); TG(18:0/24:1(15Z)/20:4(5Z,8Z,11Z,14Z)); TG(18:0/24:1(15Z)/22:2(13Z,16Z)); TG(18:0/24:1(15Z)/22:4(7Z,10Z,13Z,16Z)); TG(18:0/24:1(15Z)/22:5(4Z,7Z,10Z,13Z,16Z)); TG(18:0/24:1(15Z)/18:3(9Z,12Z,15Z)); TG(18:0/24:1(15Z)/18:4(6Z,9Z,12Z,15Z)); TG(18:0/24:1(15Z)/20:4(8Z,11Z,14Z,17Z)); TG(18:0/24:1(15Z)/20:5(5Z,8Z,11Z,14Z,17Z)); TG(18:0/24:1(15Z)/22:5(7Z,10Z,13Z,16Z,19Z)); TG(18:0/24:1(15Z)/22:6(4Z,7Z,10Z,13Z,16Z,19Z)); TG(18:0/24:1(15Z)/O-18:0); TG(18:0/18:2(9Z,12Z)/18:0); TG(18:0/18:2(9Z,12Z)/22:0); TG(18:0/18:2(9Z,12Z)/24:0); TG(18:0/18:2(9Z,12Z)/14:1(9Z)); TG(18:0/18:2(9Z,12Z)/16:1(9Z)); TG(18:0/18:2(9Z,12Z)/18:1(11Z)); TG(18:0/18:2(9Z,12Z)/18:1(9Z)); TG(18:0/18:2(9Z,12Z)/20:3(5Z,8Z,11Z)); TG(18:0/18:2(9Z,12Z)/22:1(13Z)); TG(18:0/18:2(9Z,12Z)/24:1(15Z)); TG(18:0/18:2(9Z,12Z)/18:3(6Z,9Z,12Z)); TG(18:0/18:2(9Z,12Z)/20:2n6); TG(18:0/18:2(9Z,12Z)/20:3n6); TG(18:0/18:2(9Z,12Z)/22:2(13Z,16Z)); TG(18:0/18:2(9Z,12Z)/22:4(7Z,10Z,13Z,16Z)); TG(18:0/18:2(9Z,12Z)/22:5(4Z,7Z,10Z,13Z,16Z)); TG(18:0/18:2(9Z,12Z)/18:3(9Z,12Z,15Z)); TG(18:0/18:2(9Z,12Z)/18:4(6Z,9Z,12Z,15Z)); TG(18:0/18:2(9Z,12Z)/20:4(8Z,11Z,14Z,17Z)); TG(18:0/18:2(9Z,12Z)/20:5(5Z,8Z,11Z,14Z,17Z)); TG(18:0/18:2(9Z,12Z)/22:5(7Z,10Z,13Z,16Z,19Z)); TG(18:0/18:2(9Z,12Z)/22:6(4Z,7Z,10Z,13Z,16Z,19Z)); TG(18:0/18:2(9Z,12Z)/O-18:0); TG(18:0/18:3(6Z,9Z,12Z)/18:0); TG(18:0/18:3(6Z,9Z,12Z)/20:0); TG(18:0/18:3(6Z,9Z,12Z)/22:0); TG(18:0/18:3(6Z,9Z,12Z)/24:0); TG(18:0/18:3(6Z,9Z,12Z)/14:1(9Z)); TG(18:0/18:3(6Z,9Z,12Z)/16:1(9Z)); TG(18:0/18:3(6Z,9Z,12Z)/18:1(11Z)); TG(18:0/18:3(6Z,9Z,12Z)/18:1(9Z)); TG(18:0/18:3(6Z,9Z,12Z)/20:1(11Z)); TG(18:0/18:3(6Z,9Z,12Z)/20:3(5Z,8Z,11Z)); TG(18:0/18:3(6Z,9Z,12Z)/22:1(13Z)); TG(18:0/18:3(6Z,9Z,12Z)/24:1(15Z)); TG(18:0/18:3(6Z,9Z,12Z)/18:2(9Z,12Z)); TG(18:0/18:3(6Z,9Z,12Z)/18:3(6Z,9Z,12Z)); TG(18:0/18:3(6Z,9Z,12Z)/20:2n6); TG(18:0/18:3(6Z,9Z,12Z)/20:3n6); TG(18:0/18:3(6Z,9Z,12Z)/20:4(5Z,8Z,11Z,14Z)); TG(18:0/18:3(6Z,9Z,12Z)/22:2(13Z,16Z)); TG(18:0/18:3(6Z,9Z,12Z)/22:4(7Z,10Z,13Z,16Z)); TG(18:0/18:3(6Z,9Z,12Z)/22:5(4Z,7Z,10Z,13Z,16Z)); TG(18:0/18:3(6Z,9Z,12Z)/18:3(9Z,12Z,15Z)); TG(18:0/18:3(6Z,9Z,12Z)/18:4(6Z,9Z,12Z,15Z)); TG(18:0/18:3(6Z,9Z,12Z)/20:4(8Z,11Z,14Z,17Z)); TG(18:0/18:3(6Z,9Z,12Z)/20:5(5Z,8Z,11Z,14Z,17Z)); TG(18:0/18:3(6Z,9Z,12Z)/22:5(7Z,10Z,13Z,16Z,19Z)); TG(18:0/18:3(6Z,9Z,12Z)/22:6(4Z,7Z,10Z,13Z,16Z,19Z)); TG(18:0/18:3(6Z,9Z,12Z)/O-18:0); TG(18:0/20:2n6/18:0); TG(18:0/20:2n6/20:0); TG(18:0/20:2n6/22:0); TG(18:0/20:2n6/24:0); TG(18:0/20:2n6/14:1(9Z)); TG(18:0/20:2n6/16:1(9Z)); TG(18:0/20:2n6/18:1(11Z)); TG(18:0/20:2n6/18:1(9Z)); TG(18:0/20:2n6/20:1(11Z)); TG(18:0/20:2n6/20:3(5Z,8Z,11Z)); TG(18:0/20:2n6/22:1(13Z)); TG(18:0/20:2n6/24:1(15Z)); TG(18:0/20:2n6/18:2(9Z,12Z)); TG(18:0/20:2n6/18:3(6Z,9Z,12Z)); TG(18:0/20:2n6/20:2n6); TG(18:0/20:2n6/20:3n6); TG(18:0/20:2n6/20:4(5Z,8Z,11Z,14Z)); TG(18:0/20:2n6/22:2(13Z,16Z)); TG(18:0/20:2n6/22:4(7Z,10Z,13Z,16Z)); TG(18:0/20:2n6/22:5(4Z,7Z,10Z,13Z,16Z)); TG(18:0/20:2n6/18:3(9Z,12Z,15Z)); TG(18:0/20:2n6/18:4(6Z,9Z,12Z,15Z)); TG(18:0/20:2n6/20:4(8Z,11Z,14Z,17Z)); TG(18:0/20:2n6/20:5(5Z,8Z,11Z,14Z,17Z)); TG(18:0/20:2n6/22:5(7Z,10Z,13Z,16Z,19Z)); TG(18:0/20:2n6/22:6(4Z,7Z,10Z,13Z,16Z,19Z)); TG(18:0/20:2n6/O-18:0); TG(18:0/20:3n6/18:0); TG(18:0/20:3n6/20:0); TG(18:0/20:3n6/22:0); TG(18:0/20:3n6/24:0); TG(18:0/20:3n6/14:1(9Z)); TG(18:0/20:3n6/16:1(9Z)); TG(18:0/20:3n6/18:1(11Z)); TG(18:0/20:3n6/18:1(9Z)); TG(18:0/20:3n6/20:1(11Z)); TG(18:0/20:3n6/20:3(5Z,8Z,11Z)); TG(18:0/20:3n6/22:1(13Z)); TG(18:0/20:3n6/24:1(15Z)); TG(18:0/20:3n6/18:2(9Z,12Z)); TG(18:0/20:3n6/18:3(6Z,9Z,12Z)); TG(18:0/20:3n6/20:2n6); TG(18:0/20:3n6/20:3n6); TG(18:0/20:3n6/20:4(5Z,8Z,11Z,14Z)); TG(18:0/20:3n6/22:2(13Z,16Z)); TG(18:0/20:3n6/22:4(7Z,10Z,13Z,16Z)); TG(18:0/20:3n6/22:5(4Z,7Z,10Z,13Z,16Z)); TG(18:0/20:3n6/18:3(9Z,12Z,15Z)); TG(18:0/20:3n6/18:4(6Z,9Z,12Z,15Z)); TG(18:0/20:3n6/20:4(8Z,11Z,14Z,17Z)); TG(18:0/20:3n6/20:5(5Z,8Z,11Z,14Z,17Z)); TG(18:0/20:3n6/22:5(7Z,10Z,13Z,16Z,19Z)); TG(18:0/20:3n6/22:6(4Z,7Z,10Z,13Z,16Z,19Z)); TG(18:0/20:3n6/O-18:0); TG(18:0/20:4(5Z,8Z,11Z,14Z)/18:0); TG(18:0/20:4(5Z,8Z,11Z,14Z)/20:0); TG(18:0/20:4(5Z,8Z,11Z,14Z)/22:0); TG(18:0/20:4(5Z,8Z,11Z,14Z)/24:0); TG(18:0/20:4(5Z,8Z,11Z,14Z)/14:1(9Z)); TG(18:0/20:4(5Z,8Z,11Z,14Z)/16:1(9Z)); TG(18:0/20:4(5Z,8Z,11Z,14Z)/18:1(11Z)); TG(18:0/20:4(5Z,8Z,11Z,14Z)/18:1(9Z)); TG(18:0/20:4(5Z,8Z,11Z,14Z)/20:1(11Z)); TG(18:0/20:4(5Z,8Z,11Z,14Z)/20:3(5Z,8Z,11Z)); TG(18:0/20:4(5Z,8Z,11Z,14Z)/22:1(13Z)); TG(18:0/20:4(5Z,8Z,11Z,14Z)/24:1(15Z)); TG(18:0/20:4(5Z,8Z,11Z,14Z)/18:2(9Z,12Z)); TG(18:0/20:4(5Z,8Z,11Z,14Z)/18:3(6Z,9Z,12Z)); TG(18:0/20:4(5Z,8Z,11Z,14Z)/20:2n6); TG(18:0/20:4(5Z,8Z,11Z,14Z)/20:3n6); TG(18:0/20:4(5Z,8Z,11Z,14Z)/22:2(13Z,16Z)); TG(18:0/20:4(5Z,8Z,11Z,14Z)/22:4(7Z,10Z,13Z,16Z)); TG(18:0/20:4(5Z,8Z,11Z,14Z)/22:5(4Z,7Z,10Z,13Z,16Z)); TG(18:0/20:4(5Z,8Z,11Z,14Z)/18:3(9Z,12Z,15Z)); TG(18:0/20:4(5Z,8Z,11Z,14Z)/18:4(6Z,9Z,12Z,15Z)); TG(18:0/20:4(5Z,8Z,11Z,14Z)/20:4(8Z,11Z,14Z,17Z)); TG(18:0/20:4(5Z,8Z,11Z,14Z)/20:5(5Z,8Z,11Z,14Z,17Z)); TG(18:0/20:4(5Z,8Z,11Z,14Z)/22:5(7Z,10Z,13Z,16Z,19Z)); TG(18:0/20:4(5Z,8Z,11Z,14Z)/22:6(4Z,7Z,10Z,13Z,16Z,19Z)); TG(18:0/20:4(5Z,8Z,11Z,14Z)/O-18:0); TG(18:0/22:2(13Z,16Z)/18:0); TG(18:0/22:2(13Z,16Z)/20:0); TG(18:0/22:2(13Z,16Z)/22:0); TG(18:0/22:2(13Z,16Z)/24:0); TG(18:0/22:2(13Z,16Z)/14:1(9Z)); TG(18:0/22:2(13Z,16Z)/16:1(9Z)); TG(18:0/22:2(13Z,16Z)/18:1(11Z)); TG(18:0/22:2(13Z,16Z)/18:1(9Z)); TG(18:0/22:2(13Z,16Z)/20:1(11Z)); TG(18:0/22:2(13Z,16Z)/20:3(5Z,8Z,11Z)); TG(18:0/22:2(13Z,16Z)/22:1(13Z)); TG(18:0/22:2(13Z,16Z)/24:1(15Z)); TG(18:0/22:2(13Z,16Z)/18:2(9Z,12Z)); TG(18:0/22:2(13Z,16Z)/18:3(6Z,9Z,12Z)); TG(18:0/22:2(13Z,16Z)/20:2n6); TG(18:0/22:2(13Z,16Z)/20:3n6); TG(18:0/22:2(13Z,16Z)/20:4(5Z,8Z,11Z,14Z)); TG(18:0/22:2(13Z,16Z)/22:2(13Z,16Z)); TG(18:0/22:2(13Z,16Z)/22:4(7Z,10Z,13Z,16Z)); TG(18:0/22:2(13Z,16Z)/22:5(4Z,7Z,10Z,13Z,16Z)); TG(18:0/22:2(13Z,16Z)/18:3(9Z,12Z,15Z)); TG(18:0/22:2(13Z,16Z)/18:4(6Z,9Z,12Z,15Z)); TG(18:0/22:2(13Z,16Z)/20:4(8Z,11Z,14Z,17Z)); TG(18:0/22:2(13Z,16Z)/20:5(5Z,8Z,11Z,14Z,17Z)); TG(18:0/22:2(13Z,16Z)/22:5(7Z,10Z,13Z,16Z,19Z)); TG(18:0/22:2(13Z,16Z)/22:6(4Z,7Z,10Z,13Z,16Z,19Z)); TG(18:0/22:2(13Z,16Z)/O-18:0); TG(18:0/22:4(7Z,10Z,13Z,16Z)/18:0); TG(18:0/22:4(7Z,10Z,13Z,16Z)/20:0); TG(18:0/22:4(7Z,10Z,13Z,16Z)/22:0); TG(18:0/22:4(7Z,10Z,13Z,16Z)/24:0); TG(18:0/22:4(7Z,10Z,13Z,16Z)/14:1(9Z)); TG(18:0/22:4(7Z,10Z,13Z,16Z)/16:1(9Z)); TG(18:0/22:4(7Z,10Z,13Z,16Z)/18:1(11Z)); TG(18:0/22:4(7Z,10Z,13Z,16Z)/18:1(9Z)); TG(18:0/22:4(7Z,10Z,13Z,16Z)/20:1(11Z)); TG(18:0/22:4(7Z,10Z,13Z,16Z)/20:3(5Z,8Z,11Z)); TG(18:0/22:4(7Z,10Z,13Z,16Z)/22:1(13Z)); TG(18:0/22:4(7Z,10Z,13Z,16Z)/24:1(15Z)); TG(18:0/22:4(7Z,10Z,13Z,16Z)/18:2(9Z,12Z)); TG(18:0/22:4(7Z,10Z,13Z,16Z)/18:3(6Z,9Z,12Z)); TG(18:0/22:4(7Z,10Z,13Z,16Z)/20:2n6); TG(18:0/22:4(7Z,10Z,13Z,16Z)/20:3n6); TG(18:0/22:4(7Z,10Z,13Z,16Z)/20:4(5Z,8Z,11Z,14Z)); TG(18:0/22:4(7Z,10Z,13Z,16Z)/22:2(13Z,16Z)); TG(18:0/22:4(7Z,10Z,13Z,16Z)/22:4(7Z,10Z,13Z,16Z)); TG(18:0/22:4(7Z,10Z,13Z,16Z)/22:5(4Z,7Z,10Z,13Z,16Z)); TG(18:0/22:4(7Z,10Z,13Z,16Z)/18:3(9Z,12Z,15Z)); TG(18:0/22:4(7Z,10Z,13Z,16Z)/18:4(6Z,9Z,12Z,15Z)); TG(18:0/22:4(7Z,10Z,13Z,16Z)/20:4(8Z,11Z,14Z,17Z)); TG(18:0/22:4(7Z,10Z,13Z,16Z)/20:5(5Z,8Z,11Z,14Z,17Z)); TG(18:0/22:4(7Z,10Z,13Z,16Z)/22:5(7Z,10Z,13Z,16Z,19Z)); TG(18:0/22:4(7Z,10Z,13Z,16Z)/22:6(4Z,7Z,10Z,13Z,16Z,19Z)); TG(18:0/22:4(7Z,10Z,13Z,16Z)/O-18:0); TG(18:0/22:5(4Z,7Z,10Z,13Z,16Z)/18:0); TG(18:0/22:5(4Z,7Z,10Z,13Z,16Z)/20:0); TG(18:0/22:5(4Z,7Z,10Z,13Z,16Z)/22:0); TG(18:0/22:5(4Z,7Z,10Z,13Z,16Z)/24:0); TG(18:0/22:5(4Z,7Z,10Z,13Z,16Z)/14:1(9Z)); TG(18:0/22:5(4Z,7Z,10Z,13Z,16Z)/16:1(9Z)); TG(18:0/22:5(4Z,7Z,10Z,13Z,16Z)/18:1(11Z)); TG(18:0/22:5(4Z,7Z,10Z,13Z,16Z)/18:1(9Z)); TG(18:0/22:5(4Z,7Z,10Z,13Z,16Z)/20:1(11Z)); TG(18:0/22:5(4Z,7Z,10Z,13Z,16Z)/20:3(5Z,8Z,11Z)); TG(18:0/22:5(4Z,7Z,10Z,13Z,16Z)/22:1(13Z)); TG(18:0/22:5(4Z,7Z,10Z,13Z,16Z)/24:1(15Z)); TG(18:0/22:5(4Z,7Z,10Z,13Z,16Z)/18:2(9Z,12Z)); TG(18:0/22:5(4Z,7Z,10Z,13Z,16Z)/18:3(6Z,9Z,12Z)); TG(18:0/22:5(4Z,7Z,10Z,13Z,16Z)/20:2n6); TG(18:0/22:5(4Z,7Z,10Z,13Z,16Z)/20:3n6); TG(18:0/22:5(4Z,7Z,10Z,13Z,16Z)/20:4(5Z,8Z,11Z,14Z)); TG(18:0/22:5(4Z,7Z,10Z,13Z,16Z)/22:2(13Z,16Z)); TG(18:0/22:5(4Z,7Z,10Z,13Z,16Z)/22:4(7Z,10Z,13Z,16Z)); TG(18:0/22:5(4Z,7Z,10Z,13Z,16Z)/22:5(4Z,7Z,10Z,13Z,16Z)); TG(18:0/22:5(4Z,7Z,10Z,13Z,16Z)/18:3(9Z,12Z,15Z)); TG(18:0/22:5(4Z,7Z,10Z,13Z,16Z)/18:4(6Z,9Z,12Z,15Z)); TG(18:0/22:5(4Z,7Z,10Z,13Z,16Z)/20:4(8Z,11Z,14Z,17Z)); TG(18:0/22:5(4Z,7Z,10Z,13Z,16Z)/20:5(5Z,8Z,11Z,14Z,17Z)); TG(18:0/22:5(4Z,7Z,10Z,13Z,16Z)/22:5(7Z,10Z,13Z,16Z,19Z)); TG(18:0/22:5(4Z,7Z,10Z,13Z,16Z)/22:6(4Z,7Z,10Z,13Z,16Z,19Z)); TG(18:0/22:5(4Z,7Z,10Z,13Z,16Z)/O-18:0); TG(18:0/18:3(9Z,12Z,15Z)/18:0); TG(18:0/18:3(9Z,12Z,15Z)/20:0); TG(18:0/18:3(9Z,12Z,15Z)/22:0); TG(18:0/18:3(9Z,12Z,15Z)/24:0); TG(18:0/18:3(9Z,12Z,15Z)/14:1(9Z)); TG(18:0/18:3(9Z,12Z,15Z)/16:1(9Z)); TG(18:0/18:3(9Z,12Z,15Z)/18:1(11Z)); TG(18:0/18:3(9Z,12Z,15Z)/18:1(9Z)); TG(18:0/18:3(9Z,12Z,15Z)/20:1(11Z)); TG(18:0/18:3(9Z,12Z,15Z)/20:3(5Z,8Z,11Z)); TG(18:0/18:3(9Z,12Z,15Z)/22:1(13Z)); TG(18:0/18:3(9Z,12Z,15Z)/24:1(15Z)); TG(18:0/18:3(9Z,12Z,15Z)/18:2(9Z,12Z)); TG(18:0/18:3(9Z,12Z,15Z)/18:3(6Z,9Z,12Z)); TG(18:0/18:3(9Z,12Z,15Z)/20:2n6); TG(18:0/18:3(9Z,12Z,15Z)/20:3n6); TG(18:0/18:3(9Z,12Z,15Z)/20:4(5Z,8Z,11Z,14Z)); TG(18:0/18:3(9Z,12Z,15Z)/22:2(13Z,16Z)); TG(18:0/18:3(9Z,12Z,15Z)/22:4(7Z,10Z,13Z,16Z)); TG(18:0/18:3(9Z,12Z,15Z)/22:5(4Z,7Z,10Z,13Z,16Z)); TG(18:0/18:3(9Z,12Z,15Z)/18:3(9Z,12Z,15Z)); TG(18:0/18:3(9Z,12Z,15Z)/18:4(6Z,9Z,12Z,15Z)); TG(18:0/18:3(9Z,12Z,15Z)/20:4(8Z,11Z,14Z,17Z)); TG(18:0/18:3(9Z,12Z,15Z)/20:5(5Z,8Z,11Z,14Z,17Z)); TG(18:0/18:3(9Z,12Z,15Z)/22:5(7Z,10Z,13Z,16Z,19Z)); TG(18:0/18:3(9Z,12Z,15Z)/22:6(4Z,7Z,10Z,13Z,16Z,19Z)); TG(18:0/18:3(9Z,12Z,15Z)/O-18:0); TG(18:0/18:4(6Z,9Z,12Z,15Z)/18:0); TG(18:0/18:4(6Z,9Z,12Z,15Z)/20:0); TG(18:0/18:4(6Z,9Z,12Z,15Z)/22:0); TG(18:0/18:4(6Z,9Z,12Z,15Z)/24:0); TG(18:0/18:4(6Z,9Z,12Z,15Z)/14:1(9Z)); TG(18:0/18:4(6Z,9Z,12Z,15Z)/16:1(9Z)); TG(18:0/18:4(6Z,9Z,12Z,15Z)/18:1(11Z)); TG(18:0/18:4(6Z,9Z,12Z,15Z)/18:1(9Z)); TG(18:0/18:4(6Z,9Z,12Z,15Z)/20:1(11Z)); TG(18:0/18:4(6Z,9Z,12Z,15Z)/20:3(5Z,8Z,11Z)); TG(18:0/18:4(6Z,9Z,12Z,15Z)/22:1(13Z)); TG(18:0/18:4(6Z,9Z,12Z,15Z)/24:1(15Z)); TG(18:0/18:4(6Z,9Z,12Z,15Z)/18:2(9Z,12Z)); TG(18:0/18:4(6Z,9Z,12Z,15Z)/18:3(6Z,9Z,12Z)); TG(18:0/18:4(6Z,9Z,12Z,15Z)/20:2n6); TG(18:0/18:4(6Z,9Z,12Z,15Z)/20:3n6); TG(18:0/18:4(6Z,9Z,12Z,15Z)/20:4(5Z,8Z,11Z,14Z)); TG(18:0/18:4(6Z,9Z,12Z,15Z)/22:2(13Z,16Z)); TG(18:0/18:4(6Z,9Z,12Z,15Z)/22:4(7Z,10Z,13Z,16Z)); TG(18:0/18:4(6Z,9Z,12Z,15Z)/22:5(4Z,7Z,10Z,13Z,16Z)); TG(18:0/18:4(6Z,9Z,12Z,15Z)/18:3(9Z,12Z,15Z)); TG(18:0/18:4(6Z,9Z,12Z,15Z)/18:4(6Z,9Z,12Z,15Z)); TG(18:0/18:4(6Z,9Z,12Z,15Z)/20:4(8Z,11Z,14Z,17Z)); TG(18:0/18:4(6Z,9Z,12Z,15Z)/20:5(5Z,8Z,11Z,14Z,17Z)); TG(18:0/18:4(6Z,9Z,12Z,15Z)/22:5(7Z,10Z,13Z,16Z,19Z)); TG(18:0/18:4(6Z,9Z,12Z,15Z)/22:6(4Z,7Z,10Z,13Z,16Z,19Z)); TG(18:0/18:4(6Z,9Z,12Z,15Z)/O-18:0); TG(18:0/20:4(8Z,11Z,14Z,17Z)/18:0); TG(18:0/20:4(8Z,11Z,14Z,17Z)/20:0); TG(18:0/20:4(8Z,11Z,14Z,17Z)/22:0); TG(18:0/20:4(8Z,11Z,14Z,17Z)/24:0); TG(18:0/20:4(8Z,11Z,14Z,17Z)/14:1(9Z)); TG(18:0/20:4(8Z,11Z,14Z,17Z)/16:1(9Z)); TG(18:0/20:4(8Z,11Z,14Z,17Z)/18:1(11Z)); TG(18:0/20:4(8Z,11Z,14Z,17Z)/18:1(9Z)); TG(18:0/20:4(8Z,11Z,14Z,17Z)/20:1(11Z)); TG(18:0/20:4(8Z,11Z,14Z,17Z)/20:3(5Z,8Z,11Z)); TG(18:0/20:4(8Z,11Z,14Z,17Z)/22:1(13Z)); TG(18:0/20:4(8Z,11Z,14Z,17Z)/24:1(15Z)); TG(18:0/20:4(8Z,11Z,14Z,17Z)/18:2(9Z,12Z)); TG(18:0/20:4(8Z,11Z,14Z,17Z)/18:3(6Z,9Z,12Z)); TG(18:0/20:4(8Z,11Z,14Z,17Z)/20:2n6); TG(18:0/20:4(8Z,11Z,14Z,17Z)/20:3n6); TG(18:0/20:4(8Z,11Z,14Z,17Z)/20:4(5Z,8Z,11Z,14Z)); TG(18:0/20:4(8Z,11Z,14Z,17Z)/22:2(13Z,16Z)); TG(18:0/20:4(8Z,11Z,14Z,17Z)/22:4(7Z,10Z,13Z,16Z)); TG(18:0/20:4(8Z,11Z,14Z,17Z)/22:5(4Z,7Z,10Z,13Z,16Z)); TG(18:0/20:4(8Z,11Z,14Z,17Z)/18:3(9Z,12Z,15Z)); TG(18:0/20:4(8Z,11Z,14Z,17Z)/18:4(6Z,9Z,12Z,15Z)); TG(18:0/20:4(8Z,11Z,14Z,17Z)/20:4(8Z,11Z,14Z,17Z)); TG(18:0/20:4(8Z,11Z,14Z,17Z)/20:5(5Z,8Z,11Z,14Z,17Z)); TG(18:0/20:4(8Z,11Z,14Z,17Z)/22:5(7Z,10Z,13Z,16Z,19Z)); TG(18:0/20:4(8Z,11Z,14Z,17Z)/22:6(4Z,7Z,10Z,13Z,16Z,19Z)); TG(18:0/20:4(8Z,11Z,14Z,17Z)/O-18:0); TG(18:0/20:5(5Z,8Z,11Z,14Z,17Z)/18:0); TG(18:0/20:5(5Z,8Z,11Z,14Z,17Z)/20:0); TG(18:0/20:5(5Z,8Z,11Z,14Z,17Z)/22:0); TG(18:0/20:5(5Z,8Z,11Z,14Z,17Z)/24:0); TG(18:0/20:5(5Z,8Z,11Z,14Z,17Z)/14:1(9Z)); TG(18:0/20:5(5Z,8Z,11Z,14Z,17Z)/16:1(9Z)); TG(18:0/20:5(5Z,8Z,11Z,14Z,17Z)/18:1(11Z)); TG(18:0/20:5(5Z,8Z,11Z,14Z,17Z)/18:1(9Z)); TG(18:0/20:5(5Z,8Z,11Z,14Z,17Z)/20:1(11Z)); TG(18:0/20:5(5Z,8Z,11Z,14Z,17Z)/20:3(5Z,8Z,11Z)); TG(18:0/20:5(5Z,8Z,11Z,14Z,17Z)/22:1(13Z)); TG(18:0/20:5(5Z,8Z,11Z,14Z,17Z)/24:1(15Z)); TG(18:0/20:5(5Z,8Z,11Z,14Z,17Z)/18:2(9Z,12Z)); TG(18:0/20:5(5Z,8Z,11Z,14Z,17Z)/18:3(6Z,9Z,12Z)); TG(18:0/20:5(5Z,8Z,11Z,14Z,17Z)/20:2n6); TG(18:0/20:5(5Z,8Z,11Z,14Z,17Z)/20:3n6); TG(18:0/20:5(5Z,8Z,11Z,14Z,17Z)/20:4(5Z,8Z,11Z,14Z)); TG(18:0/20:5(5Z,8Z,11Z,14Z,17Z)/22:2(13Z,16Z)); TG(18:0/20:5(5Z,8Z,11Z,14Z,17Z)/22:4(7Z,10Z,13Z,16Z)); TG(18:0/20:5(5Z,8Z,11Z,14Z,17Z)/22:5(4Z,7Z,10Z,13Z,16Z)); TG(18:0/20:5(5Z,8Z,11Z,14Z,17Z)/18:3(9Z,12Z,15Z)); TG(18:0/20:5(5Z,8Z,11Z,14Z,17Z)/18:4(6Z,9Z,12Z,15Z)); TG(18:0/20:5(5Z,8Z,11Z,14Z,17Z)/20:4(8Z,11Z,14Z,17Z)); TG(18:0/20:5(5Z,8Z,11Z,14Z,17Z)/20:5(5Z,8Z,11Z,14Z,17Z)); TG(18:0/20:5(5Z,8Z,11Z,14Z,17Z)/22:5(7Z,10Z,13Z,16Z,19Z)); TG(18:0/20:5(5Z,8Z,11Z,14Z,17Z)/22:6(4Z,7Z,10Z,13Z,16Z,19Z)); TG(18:0/20:5(5Z,8Z,11Z,14Z,17Z)/O-18:0); TG(18:0/22:5(7Z,10Z,13Z,16Z,19Z)/18:0); TG(18:0/22:5(7Z,10Z,13Z,16Z,19Z)/20:0); TG(18:0/22:5(7Z,10Z,13Z,16Z,19Z)/22:0); TG(18:0/22:5(7Z,10Z,13Z,16Z,19Z)/24:0); TG(18:0/22:5(7Z,10Z,13Z,16Z,19Z)/14:1(9Z)); TG(18:0/22:5(7Z,10Z,13Z,16Z,19Z)/16:1(9Z)); TG(18:0/22:5(7Z,10Z,13Z,16Z,19Z)/18:1(11Z)); TG(18:0/22:5(7Z,10Z,13Z,16Z,19Z)/18:1(9Z)); TG(18:0/22:5(7Z,10Z,13Z,16Z,19Z)/20:1(11Z)); TG(18:0/22:5(7Z,10Z,13Z,16Z,19Z)/20:3(5Z,8Z,11Z)); TG(18:0/22:5(7Z,10Z,13Z,16Z,19Z)/22:1(13Z)); TG(18:0/22:5(7Z,10Z,13Z,16Z,19Z)/24:1(15Z)); TG(18:0/22:5(7Z,10Z,13Z,16Z,19Z)/18:2(9Z,12Z)); TG(18:0/22:5(7Z,10Z,13Z,16Z,19Z)/18:3(6Z,9Z,12Z)); TG(18:0/22:5(7Z,10Z,13Z,16Z,19Z)/20:2n6); TG(18:0/22:5(7Z,10Z,13Z,16Z,19Z)/20:3n6); TG(18:0/22:5(7Z,10Z,13Z,16Z,19Z)/20:4(5Z,8Z,11Z,14Z)); TG(18:0/22:5(7Z,10Z,13Z,16Z,19Z)/22:2(13Z,16Z)); TG(18:0/22:5(7Z,10Z,13Z,16Z,19Z)/22:4(7Z,10Z,13Z,16Z)); TG(18:0/22:5(7Z,10Z,13Z,16Z,19Z)/22:5(4Z,7Z,10Z,13Z,16Z)); TG(18:0/22:5(7Z,10Z,13Z,16Z,19Z)/18:3(9Z,12Z,15Z)); TG(18:0/22:5(7Z,10Z,13Z,16Z,19Z)/18:4(6Z,9Z,12Z,15Z)); TG(18:0/22:5(7Z,10Z,13Z,16Z,19Z)/20:4(8Z,11Z,14Z,17Z)); TG(18:0/22:5(7Z,10Z,13Z,16Z,19Z)/20:5(5Z,8Z,11Z,14Z,17Z)); TG(18:0/22:5(7Z,10Z,13Z,16Z,19Z)/22:5(7Z,10Z,13Z,16Z,19Z)); TG(18:0/22:5(7Z,10Z,13Z,16Z,19Z)/22:6(4Z,7Z,10Z,13Z,16Z,19Z)); TG(18:0/22:5(7Z,10Z,13Z,16Z,19Z)/O-18:0); TG(18:0/22:6(4Z,7Z,10Z,13Z,16Z,19Z)/18:0); TG(18:0/22:6(4Z,7Z,10Z,13Z,16Z,19Z)/20:0); TG(18:0/22:6(4Z,7Z,10Z,13Z,16Z,19Z)/22:0); TG(18:0/22:6(4Z,7Z,10Z,13Z,16Z,19Z)/24:0); TG(18:0/22:6(4Z,7Z,10Z,13Z,16Z,19Z)/14:1(9Z)); TG(18:0/22:6(4Z,7Z,10Z,13Z,16Z,19Z)/16:1(9Z)); TG(18:0/22:6(4Z,7Z,10Z,13Z,16Z,19Z)/18:1(11Z)); TG(18:0/22:6(4Z,7Z,10Z,13Z,16Z,19Z)/18:1(9Z)); TG(18:0/22:6(4Z,7Z,10Z,13Z,16Z,19Z)/20:1(11Z)); TG(18:0/22:6(4Z,7Z,10Z,13Z,16Z,19Z)/20:3(5Z,8Z,11Z)); TG(18:0/22:6(4Z,7Z,10Z,13Z,16Z,19Z)/22:1(13Z)); TG(18:0/22:6(4Z,7Z,10Z,13Z,16Z,19Z)/24:1(15Z)); TG(18:0/22:6(4Z,7Z,10Z,13Z,16Z,19Z)/18:2(9Z,12Z)); TG(18:0/22:6(4Z,7Z,10Z,13Z,16Z,19Z)/18:3(6Z,9Z,12Z)); TG(18:0/22:6(4Z,7Z,10Z,13Z,16Z,19Z)/20:2n6); TG(18:0/22:6(4Z,7Z,10Z,13Z,16Z,19Z)/20:3n6); TG(18:0/22:6(4Z,7Z,10Z,13Z,16Z,19Z)/20:4(5Z,8Z,11Z,14Z)); TG(18:0/22:6(4Z,7Z,10Z,13Z,16Z,19Z)/22:2(13Z,16Z)); TG(18:0/22:6(4Z,7Z,10Z,13Z,16Z,19Z)/22:4(7Z,10Z,13Z,16Z)); TG(18:0/22:6(4Z,7Z,10Z,13Z,16Z,19Z)/22:5(4Z,7Z,10Z,13Z,16Z)); TG(18:0/22:6(4Z,7Z,10Z,13Z,16Z,19Z)/18:3(9Z,12Z,15Z)); TG(18:0/22:6(4Z,7Z,10Z,13Z,16Z,19Z)/18:4(6Z,9Z,12Z,15Z)); TG(18:0/22:6(4Z,7Z,10Z,13Z,16Z,19Z)/20:4(8Z,11Z,14Z,17Z)); TG(18:0/22:6(4Z,7Z,10Z,13Z,16Z,19Z)/20:5(5Z,8Z,11Z,14Z,17Z)); TG(18:0/22:6(4Z,7Z,10Z,13Z,16Z,19Z)/22:5(7Z,10Z,13Z,16Z,19Z)); TG(18:0/22:6(4Z,7Z,10Z,13Z,16Z,19Z)/22:6(4Z,7Z,10Z,13Z,16Z,19Z)); TG(18:0/22:6(4Z,7Z,10Z,13Z,16Z,19Z)/O-18:0); TG(18:0/O-18:0/18:0); TG(18:0/O-18:0/20:0); TG(18:0/O-18:0/22:0); TG(18:0/O-18:0/24:0); TG(18:0/O-18:0/14:1(9Z)); TG(18:0/O-18:0/16:1(9Z)); TG(18:0/O-18:0/18:1(11Z)); TG(18:0/O-18:0/18:1(9Z)); TG(18:0/O-18:0/20:1(11Z)); TG(18:0/O-18:0/20:3(5Z,8Z,11Z)); TG(18:0/O-18:0/22:1(13Z)); TG(18:0/O-18:0/24:1(15Z)); TG(18:0/O-18:0/18:2(9Z,12Z)); TG(18:0/O-18:0/18:3(6Z,9Z,12Z)); TG(18:0/O-18:0/20:2n6); TG(18:0/O-18:0/20:3n6); TG(18:0/O-18:0/20:4(5Z,8Z,11Z,14Z)); TG(18:0/O-18:0/22:2(13Z,16Z)); TG(18:0/O-18:0/22:4(7Z,10Z,13Z,16Z)); TG(18:0/O-18:0/22:5(4Z,7Z,10Z,13Z,16Z)); TG(18:0/O-18:0/18:3(9Z,12Z,15Z)); TG(18:0/O-18:0/18:4(6Z,9Z,12Z,15Z)); TG(18:0/O-18:0/20:4(8Z,11Z,14Z,17Z)); TG(18:0/O-18:0/20:5(5Z,8Z,11Z,14Z,17Z)); TG(18:0/O-18:0/22:5(7Z,10Z,13Z,16Z,19Z)); TG(18:0/O-18:0/22:6(4Z,7Z,10Z,13Z,16Z,19Z)); TG(20:0/14:0/20:0); TG(20:0/14:0/22:0); TG(20:0/14:0/24:0); TG(20:0/14:0/14:1(9Z)); TG(20:0/14:0/16:1(9Z)); TG(20:0/14:0/18:1(11Z)); TG(20:0/14:0/18:1(9Z)); TG(20:0/14:0/20:1(11Z)); TG(20:0/14:0/20:3(5Z,8Z,11Z)); TG(20:0/14:0/22:1(13Z)); TG(20:0/14:0/24:1(15Z)); TG(20:0/14:0/18:2(9Z,12Z)); TG(20:0/14:0/18:3(6Z,9Z,12Z)); TG(20:0/14:0/20:2n6); TG(20:0/14:0/20:3n6); TG(20:0/14:0/20:4(5Z,8Z,11Z,14Z)); TG(20:0/14:0/22:2(13Z,16Z)); TG(20:0/14:0/22:4(7Z,10Z,13Z,16Z)); TG(20:0/14:0/22:5(4Z,7Z,10Z,13Z,16Z)); TG(20:0/14:0/18:3(9Z,12Z,15Z)); TG(20:0/14:0/18:4(6Z,9Z,12Z,15Z)); TG(20:0/14:0/20:4(8Z,11Z,14Z,17Z)); TG(20:0/14:0/20:5(5Z,8Z,11Z,14Z,17Z)); TG(20:0/14:0/22:5(7Z,10Z,13Z,16Z,19Z)); TG(20:0/14:0/22:6(4Z,7Z,10Z,13Z,16Z,19Z)); TG(20:0/14:0/O-18:0); TG(20:0/15:0/20:0); TG(20:0/15:0/22:0); TG(20:0/15:0/24:0); TG(20:0/15:0/14:1(9Z)); TG(20:0/15:0/16:1(9Z)); TG(20:0/15:0/18:1(11Z)); TG(20:0/15:0/18:1(9Z)); TG(20:0/15:0/20:1(11Z)); TG(20:0/15:0/20:3(5Z,8Z,11Z)); TG(20:0/15:0/22:1(13Z)); TG(20:0/15:0/24:1(15Z)); TG(20:0/15:0/18:2(9Z,12Z)); TG(20:0/15:0/18:3(6Z,9Z,12Z)); TG(20:0/15:0/20:2n6); TG(20:0/15:0/20:3n6); TG(20:0/15:0/20:4(5Z,8Z,11Z,14Z)); TG(20:0/15:0/22:2(13Z,16Z)); TG(20:0/15:0/22:4(7Z,10Z,13Z,16Z)); TG(20:0/15:0/22:5(4Z,7Z,10Z,13Z,16Z)); TG(20:0/15:0/18:3(9Z,12Z,15Z)); TG(20:0/15:0/18:4(6Z,9Z,12Z,15Z))